arginine biosynthesis III in an organism or community that the file does not name
Subsystem of Oxford Tomato Core Model (ljs1002/Shameer-et-al-Productivity-potential-of-CAM), a genome-scale metabolic model of an organism or community that the file does not name. It holds 5 reactions and 7 genes.

1. ACETYLGLUTKIN-RXN:Acetylglutamate kinase, EC 2.7.2.8
   0.9 ATP + ACETYL-GLU + 0.1 H+ + 0.1 aATP -> 0.8 ADP + 0.2 aADP + N-ACETYL-GLUTAMYL-P  (plastid)
   Genes: (SOLYC03G043950.2) or (SOLYC11G005620.1) or (SOLYC01G108660.2) or (SOLYC02G092260.2)

2. N-ACETYLGLUTPREDUCT-RXN:N-acetyl-γ-glutamyl-phosphate reductase, EC 1.2.1.38
   H+ + N-ACETYL-GLUTAMYL-P + NADPH -> NADP + CPD-469 + Pi  (plastid)
   Genes: (SOLYC03G043950.2) or (SOLYC01G108660.2) or (SOLYC02G092260.2)

3. ACETYLORNTRANSAM-RXN:Acetylornithine aminotransferase, EC 2.6.1.11
   L-Glutamate + CPD-469 -> N-ALPHA-ACETYLORNITHINE + 2-KETOGLUTARATE  (plastid)
   Genes: SOLYC08G080370.2

4. ARGSUCCINSYN-RXN:argininosuccinate synthetase, EC 6.3.4.5
   0.35 aATP + 0.65 ATP + L-ASPARTATE + L-CITRULLINE -> 0.65 PPi + L-ARGININO-SUCCINATE + AMP + 0.35 aPPI + H+  (cytoplasm)
   Genes: SOLYC05G012270.2

5. ARGSUCCINLYA-RXN:Argininosuccinate lyase, EC 4.3.2.1
   L-ARGININO-SUCCINATE -> L-Arginine + Fumarate  (cytoplasm)
   Genes: SOLYC04G076320.2

Genes: SOLYC03G043950.2, SOLYC11G005620.1, SOLYC01G108660.2, SOLYC02G092260.2, SOLYC08G080370.2, SOLYC05G012270.2, SOLYC04G076320.2